AGORA2 Pseudomonas aeruginosa PA14: Vitamin B2 metabolism
Organism: Pseudomonas aeruginosa PA14
15 reactions and 24 genes.
Reactions are grouped by the subsystem they have in other AGORA2 strains.

1. 3,4-Dihydroxy-2-butanone-4-phosphate synthase (DB4PS), EC 4.1.99.12
   D-ribulose 5-phosphate(2-) => 3,4-dihydroxy-2-butanone 4-phosphate + Formate + H+  (cytoplasm)
   Genes: 652611.13.4179_6.peg

2. riboflavin synthase (RBFSa), EC 2.5.1.9
   4-(1-D-Ribitylamino)-5-aminouracil + 3,4-dihydroxy-2-butanone 4-phosphate => 6,7-Dimethyl-8-(1-D-ribityl)lumazine + 2 H2O + phosphate  (cytoplasm)
   Genes: 652611.13.4178_8.peg

3. riboflavin synthase (RBFSb), EC 2.5.1.9
   2 6,7-Dimethyl-8-(1-D-ribityl)lumazine => 4-(1-D-Ribitylamino)-5-aminouracil + Riboflavin  (cytoplasm)
   Genes: 652611.13.4180_10.peg

4. Riboflavin Kinase (RBFK), EC 2.7.1.26
   ATP + Riboflavin => ADP + FMN + H+  (cytoplasm)
   Genes: 652611.13.142_17_19.peg

5. Acid Phosphatase (FMN) (ACP1_FMN_), EC 3.1.3.2
   FMN + H2O => phosphate + Riboflavin  (cytoplasm)
   Genes: WP_003137765.1

6. FMN Adenylyltransferase (FMNAT), EC 2.7.7.2
   ATP + FMN + H+ => FAD + Diphosphate  (cytoplasm)
   Genes: 652611.13.142_17_19.peg

7. FMN reductase (FMNRx), EC 1.5.1.29
   FMN + H+ + NADH => Reduced FMN + NAD+  (cytoplasm)
   Genes: CIA_RS24060 or CIA_RS18060 or WP_003089470.1 or WP_003138419.1 or WP_003140489.1

8. diaminohydroxyphosphoribosylaminopryrimidine deaminase (25drapp) (DHPPDA2), EC 3.5.4.26
   2,5-Diamino-6-(ribosylamino)-4-(3H)-pyrimidinone 5-phosphate + H2O + H+ => 5-Amino-6-(5-phosphoribosylamino)uracil + Ammonium  (cytoplasm)
   Genes: 652611.13.4181_2_5.peg

9. 5-amino-6-(5-phosphoribosylamino)uracil reductase (APRAUR), EC 1.1.1.193
   5-Amino-6-(5-phosphoribosylamino)uracil + H+ + NADPH => 5-Amino-6-(5-phosphoribitylamino)uracil + NADP+  (cytoplasm)
   Genes: 652611.13.4181_2_5.peg

10. pyrimidine phosphatase (PMDPHT), EC 3.1.3.-
   5-Amino-6-(5-phosphoribitylamino)uracil + H2O => 4-(1-D-Ribitylamino)-5-aminouracil + phosphate  (cytoplasm)

11. Ferroxidase (FERO), EC 1.16.3.1
   4 Fe2+ + 4 H+ + O2 => 4 Fe3+ + 2 H2O  (cytoplasm)
   Genes: CIA_RS11025

12. GTP cyclohydrolase II (GTPCII), EC 3.5.4.25
   GTP + 3 H2O => 2,5-Diamino-6-hydroxy-4-(5-phosphoribosylamino)-pyrimidine + Formate + 2 H+ + Diphosphate  (cytoplasm)
   Genes: 652611.13."4172.peg or 652611.13.4179_6".peg

13. diaminohydroxyphosphoribosylaminopyrimidine deaminase (DHPPDA), EC 3.5.4.26
   2,5-Diamino-6-hydroxy-4-(5-phosphoribosylamino)-pyrimidine + H2O + H+ => 5-Amino-6-(5-phosphoribosylamino)uracil + Ammonium  (cytoplasm)
   Genes: (CIA_RS27210 and CIA_RS27210) or WP_003110785.1 or CIA_RS13860 or CIA_RS31060 or CIA_RS31025 or WP_003083808.1

14. GTP diphosphokinase (GTPDPK), EC 2.7.6.5
   ATP + GTP => AMP + Guanosine 3-diphosphate 5-triphosphate + H+  (cytoplasm)
   Genes: CIA_RS10875 or CIA_RS32930 or WP_003086042.1

15. 5-Nucleotidase (dTMP) (NTD5_a), EC 3.1.3.35, 3.1.3.5, 3.1.3.89
   H2O + NMN => phosphate + N-Ribosylnicotinamide  (cytoplasm)
   Genes: WP_003106611.1